One carbon pool by folate in Micromonospora aurantiaca ATCC 27029
Subsystem of KBase model GCF_000145235.1, a genome-scale metabolic model of Micromonospora aurantiaca ATCC 27029. It holds 7 reactions and 11 genes.
The model file names no subsystems; reactions are grouped by the subsystem or pathway that their identifiers have in BiGG, VMH, KEGG or MetaCyc, so a group may be only a fragment of its pathway.

1. 5-methyltetrahydrofolate:NADP+ oxidoreductase, EC 1.5.1.20
   NADP + 5-Methyltetrahydrofolate ⇌ NADPH + H+ + 5-10-Methylenetetrahydrofolate  (cytosol)
   Genes: MICAU_RS22435

2. 5,10-methylenetetrahydrofolate:NADP+ oxidoreductase, EC 1.5.1.5
   NADP + 5-10-Methylenetetrahydrofolate ⇌ NADPH + 5-10-Methenyltetrahydrofolate  (cytosol)
   Genes: MICAU_RS15920 and MICAU_RS26845

3. 5,10-Methenyltetrahydrofolate 5-hydrolase(decyclizing), EC 3.5.4.9
   H2O + 5-10-Methenyltetrahydrofolate ⇌ H+ + 10-Formyltetrahydrofolate  (cytosol)
   Genes: MICAU_RS15920 and MICAU_RS26845

4. 5-methyltetrahydrofolate:NAD+ oxidoreductase, EC 1.5.1.20
   NAD + 5-Methyltetrahydrofolate ⇌ NADH + H+ + 5-10-Methylenetetrahydrofolate  (cytosol)
   Genes: MICAU_RS22435

5. 5-Formyltetrahydrofolate cyclo-ligase (ADP-forming), EC 6.3.3.2
   ATP + 5-Formyltetrahydrofolate → ADP + Phosphate + 5-10-Methenyltetrahydrofolate  (cytosol)
   Genes: MICAU_RS03525

6. 5,6,7,8-Tetrahydrofolate:NADP+ oxidoreductase, EC 1.5.1.3
   NADP + Tetrahydrofolate ⇌ NADPH + H+ + Dihydrofolate  (cytosol)
   Genes: MICAU_RS09995 and MICAU_RS10050 and MICAU_RS20025 and MICAU_RS16840 and MICAU_RS26650 and MICAU_RS00625 and MICAU_RS21050

7. Dihydrofolate:NADP+ oxidoreductase, EC 1.5.1.3
   NADP + Dihydrofolate ⇌ NADPH + H+ + Folate  (cytosol)
   Genes: MICAU_RS09995 and MICAU_RS10050 and MICAU_RS20025 and MICAU_RS16840 and MICAU_RS26650 and MICAU_RS00625 and MICAU_RS21050

Genes: MICAU_RS22435, MICAU_RS15920, MICAU_RS26845, MICAU_RS03525, MICAU_RS09995, MICAU_RS10050, MICAU_RS20025, MICAU_RS16840, MICAU_RS26650, MICAU_RS00625, MICAU_RS21050